Pseudomonas_E_yamanorum_MAG_02__testmultiplegenomes_RAST_fbamodel_SEED_model (TheMEMOLab/SalmonMicrobialGenomeAtlas_SMGA): Pantothenate and CoA biosynthesis
Organism: an organism or community that the file does not name
10 reactions and 10 genes.
The model file names no subsystems; reactions are grouped by the subsystem or pathway that their identifiers have in BiGG, VMH, KEGG or MetaCyc, so a group may be only a fragment of its pathway.

1. ATP:pantothenate 4'-phosphotransferase, EC 2.7.1.33
   ATP + PAN => ADP + H+ + 4-phosphopantothenate  (cytosol_0)
   Genes: Pseudomonas_E_yamanorum_MAG_02__testmultiplegenomes.RAST.CDS.3575

2. ATP:pantothenate 4'-phosphotransferase, EC 2.7.1.33
   ATP + N-Pantothenoylcysteine => ADP + H+ + (R)-4'-Phosphopantothenoyl-L-cysteine  (cytosol_0)
   Genes: Pseudomonas_E_yamanorum_MAG_02__testmultiplegenomes.RAST.CDS.3575

3. Pantoate NADP plus 2 oxidoreductase, EC 1.1.1.169
   NADP + Pantoate <=> NADPH + H+ + 2-Dehydropantoate  (cytosol_0)
   Genes: Pseudomonas_E_yamanorum_MAG_02__testmultiplegenomes.RAST.CDS.4106 or Pseudomonas_E_yamanorum_MAG_02__testmultiplegenomes.RAST.CDS.2824

4. 5 10 Methylenetetrahydrofolate 3 methyl 2 oxobutanoate hydroxymethyltransferase, EC 2.1.2.11
   H2O + 3-Methyl-2-oxobutanoate + 5-10-Methylenetetrahydrofolate <=> Tetrahydrofolate + 2-Dehydropantoate  (cytosol_0)
   Genes: Pseudomonas_E_yamanorum_MAG_02__testmultiplegenomes.RAST.CDS.5419 or Pseudomonas_E_yamanorum_MAG_02__testmultiplegenomes.RAST.CDS.914

5. ATP:pantothenate 4'-phosphotransferase, EC 2.7.1.33, 2.7.1.34
   ATP + Pantetheine => ADP + H+ + Phosphopantetheine  (cytosol_0)
   Genes: Pseudomonas_E_yamanorum_MAG_02__testmultiplegenomes.RAST.CDS.3575

6. ATP:pantetheine-4'-phosphate adenylyltransferase, EC 2.7.7.3
   ATP + Phosphopantetheine => PPi + Dephospho-CoA  (cytosol_0)
   Genes: Pseudomonas_E_yamanorum_MAG_02__testmultiplegenomes.RAST.CDS.2703

7. 2,3-Dihydroxy-3-methylbutanoate:NADP+ oxidoreductase (isomerizing), EC 1.1.1.86
   NADPH + H+ + ALCTT <=> NADP + 2,3-Dihydroxy-isovalerate  (cytosol_0)
   Genes: Pseudomonas_E_yamanorum_MAG_02__testmultiplegenomes.RAST.CDS.5020

8. 2,3-Dihydroxy-3-methylbutanoate hydro-lyase, EC 4.2.1.9
   2,3-Dihydroxy-isovalerate => H2O + 3-Methyl-2-oxobutanoate  (cytosol_0)
   Genes: Pseudomonas_E_yamanorum_MAG_02__testmultiplegenomes.RAST.CDS.2696

9. [Acyl-carrier-protein] 4'-pantetheine-phosphohydrolase, EC 3.1.4.14
   H2O + ACP => 2 H+ + Phosphopantetheine + apo-ACP  (cytosol_0)
   Genes: Pseudomonas_E_yamanorum_MAG_02__testmultiplegenomes.RAST.CDS.1021

10. CoA:apo-[acyl-carrier-protein] pantetheinephosphotransferase, EC 2.7.8.-, 2.7.8.7
   CoA + apo-ACP <=> Adenosine 3-5-bisphosphate + ACP  (cytosol_0)
   Genes: Pseudomonas_E_yamanorum_MAG_02__testmultiplegenomes.RAST.CDS.2635

Genes: Pseudomonas_E_yamanorum_MAG_02__testmultiplegenomes.RAST.CDS.2696, Pseudomonas_E_yamanorum_MAG_02__testmultiplegenomes.RAST.CDS.2703, Pseudomonas_E_yamanorum_MAG_02__testmultiplegenomes.RAST.CDS.1021, Pseudomonas_E_yamanorum_MAG_02__testmultiplegenomes.RAST.CDS.2635, Pseudomonas_E_yamanorum_MAG_02__testmultiplegenomes.RAST.CDS.3575, Pseudomonas_E_yamanorum_MAG_02__testmultiplegenomes.RAST.CDS.4106, Pseudomonas_E_yamanorum_MAG_02__testmultiplegenomes.RAST.CDS.2824, Pseudomonas_E_yamanorum_MAG_02__testmultiplegenomes.RAST.CDS.5419, Pseudomonas_E_yamanorum_MAG_02__testmultiplegenomes.RAST.CDS.914, Pseudomonas_E_yamanorum_MAG_02__testmultiplegenomes.RAST.CDS.5020